One subsystem of Mycobacterium_tuberculosis_H37Rv_SEED_model (yw595/SEED), a genome-scale metabolic model of Mycobacterium tuberculosis H37Rv: 25 reactions and 14 genes.

1. ATP:cobinamide Cobeta-adenosyltransferase, EC 2.5.1.17
   ATP + Cobinamide <-> Triphosphate + Adenosyl cobinamide  (cytosol)
   Genes: (peg.1316) or (peg.2851)

2. ATP:cob(I)yrinic acid-a,c-diamide Cobeta-adenosyltransferase, EC 2.5.1.17
   ATP + Cob(I)yrinate diamide <-> Triphosphate + Adenosyl cobyrinate diamide  (cytosol)
   Genes: (peg.1316) or (peg.2851)

3. cob(I)alamin adenosyltransferase, EC 2.5.1.17
   ATP + Cbl <-> Calomide + Triphosphate  (cytosol)
   Genes: (peg.1316) or (peg.2851)

4. Adenosyl cobinamide kinase, EC 2.7.1.156
   ATP + Adenosyl cobinamide <-> ADP + H+ + Adenosyl cobinamide phosphate  (cytosol)
   Genes: peg.254

5. adenosylcobyric acid:(R)-1-aminopropan-2-yl phosphate ligase, EC 6.3.1.10
   ATP + (R)-1-Aminopropan-2-yl phosphate + Adenosylcobyric acid <-> ADP + Phosphate + 2 H+ + Adenosyl cobinamide phosphate  (cytosol)
   Genes: peg.2238

6. rxn04413, EC 2.7.1.156
   GTP + Adenosyl cobinamide <-> GDP + H+ + Adenosyl cobinamide phosphate  (cytosol)
   Genes: peg.254

7. adenosylcobyric acid:(R)-1-aminopropan-2-ol ligase (ADP-forming), EC 6.3.1.10
   ATP + 1-Aminopropan-2-ol + Adenosylcobyric acid <-> ADP + Phosphate + H+ + Adenosyl cobinamide  (cytosol)
   Genes: peg.2238

8. precorrin-6Y:NADP+ oxidoreductase, EC 1.3.1.54
   NADP + Precorrin 6B <-> NADPH + H+ + Precorrin 6A  (cytosol)
   Genes: peg.2072

9. S-Adenosyl-L-methionine:1-precorrin-6Y C5,15-methyltransferase, EC 2.1.1.132
   2 S-Adenosyl-L-methionine + Precorrin 6B <-> CO2 + 2 S-Adenosyl-homocysteine + 2 H+ + Precorrin 8  (cytosol)
   Genes: peg.2074

10. S-adenosyl-L-methionine:precorrin-4 C11 methyltransferase, EC 2.1.1.133
   S-Adenosyl-L-methionine + Precorrin 4 <-> S-Adenosyl-homocysteine + H+ + Precorrin 5  (cytosol)
   Genes: peg.2073

11. rxn07588, EC 2.1.1.-, 2.1.1.132
   S-Adenosyl-L-methionine + Cobalt-precorrin 6B <-> S-Adenosyl-homocysteine + H+ + Cobalt-precorrin 7  (cytosol)
   Genes: peg.2074

12. cobalt-precorrin-4 methyltransferase, EC 2.1.1.133
   S-Adenosyl-L-methionine + Cobalt-precorrin 4 <-> S-Adenosyl-homocysteine + Cobalt-precorrin 5  (cytosol)
   Genes: peg.2073

13. S-Adenosyl-L-methionine:precorrin-4 C20-methyltransferase, EC 2.1.1.130
   S-Adenosyl-L-methionine + H+ + Precorrin 2 <-> S-Adenosyl-homocysteine + Precorrin 3A  (cytosol)
   Genes: peg.511

14. rxn07589, EC 2.1.1.196
   S-Adenosyl-L-methionine + Cobalt-precorrin 7 <-> CO2 + S-Adenosyl-homocysteine + Cobalt-precorrin 8  (cytosol)
   Genes: peg.2074

15. precorrin-3B C17-methyltransferase, EC 2.1.1.131
   S-Adenosyl-L-methionine + Cobalt-precorrin 3 <-> S-Adenosyl-homocysteine + H+ + Cobalt-precorrin 4  (cytosol)
   Genes: peg.2068

16. S-adenosyl-L-methionine:cobalt-factor-II C20-methyltransferase, EC 2.1.1.151
   S-Adenosyl-L-methionine + Cobalt-precorrin 2 <-> S-Adenosyl-homocysteine + H+ + Cobalt-precorrin 3  (cytosol)
   Genes: peg.2068

17. S-Adenosyl-L-methionine:precorrin-3B C17-methyltransferase, EC 2.1.1.131
   S-Adenosyl-L-methionine + Precorrin 3B <-> S-Adenosyl-homocysteine + 2 H+ + Precorrin 4  (cytosol)
   Genes: peg.2068

18. precorrin-8X methylmutase, EC 5.4.1.2
   Cobalt-precorrin 8 <-> Cobyrinate  (cytosol)
   Genes: peg.2067

19. rxn06979, EC 6.3.1.-
   2 H2O + 2 ATP + 2 L-Glutamine + Cobyrinate <-> 2 ADP + 2 Phosphate + 2 L-Glutamate + 2 H+ + Cob(II)yrinate diamide  (cytosol)
   Genes: peg.2850

20. Hydrogenobyrinate  <=> Hydrogenobyrinate a,c diamide
   H2O + 2 ATP + 2 L-Glutamine + Hydrogenobyrinate <-> 2 ADP + PPi + 2 L-Glutamate + Hydrogenobyrinate diamide  (cytosol)
   Genes: peg.2850

21. cob(II)yrinic acid-a,c-diamide:FMN oxidoreductase, EC 1.16.8.1
   FMNH2 + 2 Cob(II)yrinate diamide <-> FMN + 2 H+ + 2 Cob(I)yrinate diamide  (cytosol)
   Genes: peg.306

22. Precorrin 3A + Oxygen <=> Precorrin 3B
   0.5 O2 + Precorrin 3A <-> Precorrin 3B  (cytosol)
   Genes: peg.2066

23. Precorrin 8X 11,12-methylmutase, EC 5.4.1.2
   H+ + Precorrin 8 <-> Hydrogenobyrinate  (cytosol)
   Genes: peg.2067

24. precorrin-6A reductase, EC 1.3.1.54
   NADPH + H+ + Cobalt-precorrin 6 <-> NADP + Cobalt-precorrin 6B  (cytosol)
   Genes: peg.2072

25. S-Adenosyl-L-methionine:uroporphyrin-III C-methyltransferase, EC 1.3.1.76
   NAD + Precorrin 2 <-> NADH + H+ + Sirohydrochlorin  (cytosol)
   Genes: (peg.2849) or (peg.511)

Genes: peg.1316, peg.2851, peg.2072, peg.254, peg.2238, peg.2850, peg.2074, peg.306, peg.2066, peg.2073, peg.511, peg.2068, peg.2067, peg.2849

Subsystem: Coenzyme B12 biosynthesis